palmitoleate biosynthesis I (from (5Z)-dodec-5-enoate) in an organism or community that the file does not name
Subsystem of filtered-Reactions.tbl (DriesClose/Validation-PaRMMoSaHN), a genome-scale metabolic model of an organism or community that the file does not name. It holds 32 reactions and 5 genes.

1. Butyryl-[acyl-carrier protein]:malonyl-CoA C-acyltransferase(decarboxylating, oxoacyl- and enoyl-reducing), EC 2.3.1.86
   H+ + NADH + But-2-enoyl-[acyl-carrier protein] → NAD + Butyryl-ACP  (cytosol)
   Genes: KMAKEL_15470 or KMAKEL_19540
   KEGG R04429; MetaNetX MNXR108883

2. butyryl-[acyl-carrier protein]:malonyl-[acyl-carrier-protein] C-acyltransferase (decarboxylating), EC 2.3.1.179, 2.3.1.41
   H+ + Butyryl-ACP + Malonyl-acyl-carrierprotein- → CO2 + 3-Oxohexanoyl-[acp] + ACP  (cytosol)
   Genes: KMAKEL_15470 or KMAKEL_15480 or KMAKEL_19540 or KMAKEL_19550 or KMAKEL_19555
   KEGG R04952; MetaNetX MNXR109245

3. Tetradecanoyl-[acyl-carrier protein]:malonyl-CoA C-acyltransferase(decarboxylating, oxoacyl- and enoyl-reducing), EC 2.3.1.86
   H+ + NADH + (2E)-Tetradecenoyl-[acp] → NAD + Myristoyl-ACP  (cytosol)
   Genes: KMAKEL_15470 or KMAKEL_19540
   KEGG R04966; MetaNetX MNXR109255

4. Tetradecanoyl-[acyl-carrier protein]:malonyl-[acyl-carrier-protein] C-acyltransferase (decarboxylating), EC 2.3.1.179, 2.3.1.41
   H+ + Myristoyl-ACP + Malonyl-acyl-carrierprotein- → CO2 + 3-oxohexadecanoyl-acp + ACP  (cytosol)
   Genes: KMAKEL_15470 or KMAKEL_15480 or KMAKEL_19540 or KMAKEL_19550 or KMAKEL_19555
   KEGG R04968; MetaNetX MNXR109257

5. Dodecanoyl-[acyl-carrier protein]:malonyl-CoA C-acyltransferase(decarboxylating, oxoacyl- and enoyl-reducing), EC 2.3.1.86
   H+ + NADH + (2E)-Dodecenoyl-[acp] → NAD + Dodecanoyl-ACP  (cytosol)
   Genes: KMAKEL_15470 or KMAKEL_19540
   KEGG R04724; MetaNetX MNXR109080

6. dodecanoyl-[acyl-carrier-protein]:malonyl-[acyl-carrier-protein] C-acyltransferase (decarboxylating), EC 2.3.1.179, 2.3.1.41
   H+ + Dodecanoyl-ACP + Malonyl-acyl-carrierprotein- → CO2 + 3-oxotetradecanoyl-acp + ACP  (cytosol)
   Genes: KMAKEL_15470 or KMAKEL_15480 or KMAKEL_19540 or KMAKEL_19550 or KMAKEL_19555
   KEGG R04726; MetaNetX MNXR109082

7. Octanoyl-[acyl-carrier protein]:malonyl-CoA C-acyltransferase(decarboxylating, oxoacyl- and enoyl-reducing), EC 2.3.1.86
   H+ + NADH + (2E)-Octenoyl-[acp] → NAD + Octanoyl-ACP  (cytosol)
   Genes: KMAKEL_15470 or KMAKEL_19540
   KEGG R04958; MetaNetX MNXR109249

8. Octanoyl-[acyl-carrier protein]:malonyl-[acyl-carrier-protein] C-acyltransferase (decarboxylating), EC 2.3.1.179, 2.3.1.41
   H+ + Octanoyl-ACP + Malonyl-acyl-carrierprotein- → CO2 + 3-oxodecanoyl-acp + ACP  (cytosol)
   Genes: KMAKEL_15470 or KMAKEL_15480 or KMAKEL_19540 or KMAKEL_19550 or KMAKEL_19555
   KEGG R04960; MetaNetX MNXR109251

9. Hexanoyl-[acyl-carrier protein]:malonyl-CoA C-acyltransferase(decarboxylating, oxoacyl- and enoyl-reducing), EC 2.3.1.86
   H+ + NADH + (2E)-Hexenoyl-[acp] → NAD + Hexanoyl-ACP  (cytosol)
   Genes: KMAKEL_15470 or KMAKEL_19540
   KEGG R04955; MetaNetX MNXR109246

10. hexanoyl-[acyl-carrier protein]:malonyl-[acyl-carrier-protein] C-acyltransferase (decarboxylating), EC 2.3.1.179, 2.3.1.41
   H+ + Hexanoyl-ACP + Malonyl-acyl-carrierprotein- → CO2 + 3-oxooctanoyl-acp + ACP  (cytosol)
   Genes: KMAKEL_15470 or KMAKEL_15480 or KMAKEL_19540 or KMAKEL_19550 or KMAKEL_19555
   KEGG R04957; MetaNetX MNXR109248

11. Decanoyl-[acyl-carrier protein]:malonyl-CoA C-acyltransferase(decarboxylating, oxoacyl- and enoyl-reducing), EC 2.3.1.86
   H+ + NADH + (2E)-Decenoyl-[acp] → NAD + Decanoyl-ACP  (cytosol)
   Genes: KMAKEL_15470 or KMAKEL_19540
   KEGG R04961; MetaNetX MNXR109252

12. Decanoyl-[acyl-carrier protein]:malonyl-[acyl-carrier-protein] C-acyltransferase (decarboxylating), EC 2.3.1.179, 2.3.1.41
   H+ + Decanoyl-ACP + Malonyl-acyl-carrierprotein- → CO2 + 3-oxododecanoyl-acp + ACP  (cytosol)
   Genes: KMAKEL_15470 or KMAKEL_15480 or KMAKEL_19540 or KMAKEL_19550 or KMAKEL_19555
   KEGG R04963; MetaNetX MNXR109254

13. Hexadecanoyl-[acyl-carrier protein]:malonyl-CoA C-acyltransferase(decarboxylating, oxoacyl- and enoyl-reducing), EC 2.3.1.86
   H+ + NADH + (2E)-Hexadecenoyl-[acp] → NAD + hexadecanoyl-acp  (cytosol)
   Genes: KMAKEL_15470 or KMAKEL_19540
   KEGG R04969; MetaNetX MNXR109258

14. acyl-[acyl-carrier-protein]:NAD+ oxidoreductase, EC 1.3.1.9
   H+ + NADH + trans-2,3-Dehydroacyl-[acyl-carrier protein] → NAD + Acyl-[acyl-carrier protein]  (cytosol)
   KEGG R01403; MetaNetX MNXR106970

15. rxn07579, EC 1.3.1.9
   H+ + NADH + (2E)-Octadecenoyl-[acp] → NAD + Stearoyl-[acyl-carrier protein]  (cytosol)
   KEGG R07765; MetaNetX MNXR111353

16. 3-oxoacyl-[acyl-carrier-protein] synthase (n-C12:1), EC 2.3.1.179, 2.3.1.41
   H+ + Malonyl-acyl-carrierprotein- + cis-dec-3-enoyl-[acyl-carrier protein] → CO2 + ACP + 3-oxo-cis-dodec-5-enoyl-[acyl-carrier protein]  (cytosol)
   Genes: KMAKEL_15480 or KMAKEL_19550 or KMAKEL_19555

17. enoyl-[acyl-carrier-protein] reductase (NADH) (n-C12:1), EC 1.3.1.9
   H+ + NADH + trans-3-cis-5-dodecenoyl-[acyl-carrier protein] ⇌ NAD + cis-dodec-5-enoyl-[acyl-carrier protein]  (cytosol)

18. 3-oxoacyl-[acyl-carrier-protein] synthase (n-C14:1), EC 2.3.1.179, 2.3.1.41
   H+ + Malonyl-acyl-carrierprotein- + cis-dodec-5-enoyl-[acyl-carrier protein] → CO2 + ACP + 3-oxo-cis-myristol-7-eoyl-[acyl-carrier protein]  (cytosol)
   Genes: KMAKEL_15480 or KMAKEL_19550 or KMAKEL_19555

19. enoyl-[acyl-carrier-protein] reductase (NADH) (n-C14:1), EC 1.3.1.9
   H+ + NADH + trans-3-cis-7-myristoleoyl-[acyl-carrier protein] ⇌ NAD + Tetradecenoyl-ACP  (cytosol)

20. 3-oxoacyl-[acyl-carrier-protein] synthase (n-C16:1), EC 2.3.1.179, 2.3.1.41
   H+ + Malonyl-acyl-carrierprotein- + Tetradecenoyl-ACP → CO2 + ACP + 3-oxo-cis-palm-9-eoyl-[acyl-carrier protein]  (cytosol)
   Genes: KMAKEL_15480 or KMAKEL_19550 or KMAKEL_19555

21. trans hexadecenoyl-[acp] reductase, EC 1.3.1.9
   H+ + NADH + (2E)-Hexadecenoyl-[acp] → NAD + Palmitoyl-ACP  (cytosol)

22. 3-oxoacyl-[acyl-carrier-protein] synthase (n-C18:0), EC 2.3.1.179, 2.3.1.41
   H+ + Malonyl-acyl-carrierprotein- + Palmitoyl-ACP → CO2 + ACP + 3-Oxooctadecanoyl-[acyl-carrier protein]  (cytosol)
   Genes: KMAKEL_15480 or KMAKEL_19550 or KMAKEL_19555

23. enoyl-[acyl-carrier-protein] reductase (NADH) (n-C16:1), EC 1.3.1.9
   H+ + NADH + trans-3-cis-9-palmitoleoyl-[acyl-carrier protein] ⇌ NAD + Hexadecenoyl-ACP  (cytosol)

24. 3-oxoacyl-[acyl-carrier-protein] synthase (n-C18:1), EC 2.3.1.179, 2.3.1.41
   H+ + Malonyl-acyl-carrierprotein- + Hexadecenoyl-ACP → CO2 + ACP + 3-oxo-cis-vacc-11-enoyl-[acyl-carrier protein]  (cytosol)
   Genes: KMAKEL_15480 or KMAKEL_19550 or KMAKEL_19555

25. enoyl-[acyl-carrier-protein] reductase (NADH) (n-C18:1), EC 1.3.1.9
   H+ + NADH + trans-3-cis-11-vacceoyl-[acyl-carrier protein] ⇌ NAD + Octadecenoyl-ACP  (cytosol)

26. b-ketoacyl synthetase (Iso-C14:0), EC 2.3.1.179, 2.3.1.41
   12 H+ + 8 NADPH + 4 Malonyl-acyl-carrierprotein- + Iso-C6:0 ACP → 4 CO2 + 4 H2O + 8 NADP + 4 ACP + Iso-C14:0 ACP  (cytosol)
   Genes: KMAKEL_15480 or KMAKEL_19550 or KMAKEL_19555

27. b-ketoacyl synthetase (Iso-C15:0), EC 2.3.1.179, 2.3.1.41
   12 H+ + 8 NADPH + 4 Malonyl-acyl-carrierprotein- + Iso-C7:0 ACP → 4 CO2 + 4 H2O + 8 NADP + 4 ACP + iso-C15:0 ACP  (cytosol)
   Genes: KMAKEL_15480 or KMAKEL_19550 or KMAKEL_19555

28. b-ketoacyl synthetase (C15:0), EC 2.3.1.179, 2.3.1.41
   15 H+ + 10 NADPH + 5 Malonyl-acyl-carrierprotein- + Fatty Acid (n-C5:0 ACP) → 5 CO2 + 5 H2O + 10 NADP + 5 ACP + pentadecanoyl-ACP (n-C15:0ACP)  (cytosol)
   Genes: KMAKEL_15480 or KMAKEL_19550 or KMAKEL_19555

29. b-ketoacyl synthetase (Iso-C16:0), EC 2.3.1.179, 2.3.1.41
   15 H+ + 10 NADPH + 5 Malonyl-acyl-carrierprotein- + Iso-C6:0 ACP → 5 CO2 + 5 H2O + 10 NADP + 5 ACP + Iso-C16:0 ACP  (cytosol)
   Genes: KMAKEL_15480 or KMAKEL_19550 or KMAKEL_19555

30. b-ketoacyl synthetase (C17:0), EC 2.3.1.179, 2.3.1.41
   18 H+ + 12 NADPH + 6 Malonyl-acyl-carrierprotein- + Fatty Acid (n-C5:0 ACP) → 6 CO2 + 6 H2O + 12 NADP + 6 ACP + heptadecanoyl-ACP (n-C17:0ACP)  (cytosol)
   Genes: KMAKEL_15480 or KMAKEL_19550 or KMAKEL_19555

31. MALONYL-ACPDECARBOX-RXN, EC 2.3.1.179, 2.3.1.41
   H+ + Malonyl-acyl-carrierprotein- → CO2 + Acetyl-ACP  (cytosol)
   Genes: KMAKEL_15480 or KMAKEL_19550 or KMAKEL_19555

32. Acyl-[acyl-carrier-protein]:malonyl-[acyl-carrier-protein] C-acyltransferase (decarboxylating), EC 2.3.1.179, 2.3.1.41
   H+ + Malonyl-acyl-carrierprotein- + Acetyl-ACP → CO2 + Acetoacetyl-ACP + ACP  (cytosol)
   Genes: KMAKEL_15470 or KMAKEL_15480 or KMAKEL_19540 or KMAKEL_19550 or KMAKEL_19555
   KEGG R04355; MetaNetX MNXR100912